Glyoxylate and dicarboxylate metabolism in Desulfovibrio piger (metagenomic species pangenome msp_0195)
Subsystem of Gut microbiome atlas model msp_0195, a genome-scale metabolic model of Desulfovibrio piger (metagenomic species pangenome msp_0195). It holds 13 reactions.
The model file names no subsystems; reactions are grouped by the subsystem or pathway that their identifiers have in BiGG, VMH, KEGG or MetaCyc, so a group may be only a fragment of its pathway.

reaction | equation | compartment | EC | gene rule | PMID
hydrogen-peroxide:hydrogen-peroxide oxidoreductase | 2 H2O2 => 2 H2O + O2 | cytosol | 1.11.1.6 | - | -
(R,R)-Tartrate hydro-lyase | Tartrate => H2O + Oxaloacetate | cytosol | 4.2.1.32, 4.2.1.81 | - | -
Formate:NAD+ oxidoreductase | NAD + Formate => NADH + CO2 | cytosol | 1.2.1.2 | - | -
glycine synthase | NAD + Glycine + Tetrahydrofolate <=> NADH + CO2 + NH3 + 5-10-Methylenetetrahydrofolate | cytosol | 2.1.2.10 | - | -
glycolaldehyde:NAD+ oxidoreductase | H2O + NAD + Glycolaldehyde => NADH + 2 H+ + Glycolate | cytosol | 1.2.1.21 | - | -
(S)-2-Hydroxy-acid:oxygen 2-oxidoreductase | O2 + Glycolate => H2O2 + Glyoxalate | cytosol | 1.1.3.15 | - | -
Glycolate:NADP+ oxidoreductase | NADPH + Glyoxalate + H+ => NADP + Glycolate | cytosol | 1.1.1.79, 1.1.1.26 | - | -
Glycolate:NAD+ oxidoreductase | NADH + Glyoxalate + H+ => NAD + Glycolate | cytosol | 1.1.1.26, 1.1.1.29 | - | -
2-Phosphoglycolate phosphohydrolase | H2O + 2-Phosphoglycolate => Phosphate + H+ + Glycolate | cytosol | 3.1.3.18 | - | -
(R)-Glycerate:NAD+ oxidoreductase | NADH + H+ + Tartronate semialdehyde => NAD + Glycerate | cytosol | 1.1.1.60 | - | -
(R)-Glycerate:NADP+ oxidoreductase | NADPH + H+ + Tartronate semialdehyde => NADP + Glycerate | cytosol | 1.1.1.60 | - | -
(R)-3-Hydroxybutanoyl-CoA:NADP+ oxidoreductase | NADPH + H+ + Acetoacetyl-CoA => NADP + (R)-3-Hydroxybutanoyl-CoA | cytosol | 1.1.1.36 | - | -
L-Glutamate:ferredoxin oxidoreductase (transaminating) | 2-Oxoglutarate + L-Glutamine + 2 H+ + 2 Reducedferredoxin => 2 L-Glutamate + 2 Oxidizedferredoxin | cytosol | 1.4.7.1 | - | -